One subsystem of Anabaena_sp__PCC_7108_net_KBase_model (jackmeersman/ComputationalBiologyResearch), a genome-scale metabolic model of Anabaena sp. PCC 7108: 16 reactions and 6 genes.
The model file names no subsystems; reactions are grouped by the subsystem or pathway that their identifiers have in BiGG, VMH, KEGG or MetaCyc, so a group may be only a fragment of its pathway.

1. CTP:3-deoxy-D-manno-octulosonate cytidylyltransferase, EC 2.7.7.38
   CTP + KDO -> PPi + H+ + CMP-KDO  (cytosol_0)
   Genes: kb|g.32082.CDS.2553

2. CMP 3 deoxy D manno oct 2 ulosonate lipid IVA 3 deoxy D manno oct 2 ulosonate transferase, EC 2.4.99.12
   Lipid IV(A) + CMP-KDO -> KDO-lipid IV(A) + CMP + H+  (cytosol_0)
   Genes: unknown gene

3. CMP 3 deoxy D manno oct 2 ulosonate KDO lipid IVA 3 deoxy D manno oct 2 ulosonate transferase, EC 2.4.99.13
   CMP-KDO + KDO-lipid IV(A) -> H+ + CMP + kdo2-lipid iva  (cytosol_0)
   Genes: unknown gene

4. Endotoxin Synthesis (lauroyl transferase), EC 2.3.1.-, 2.3.1.241
   kdo2-lipid iva + Dodecanoyl-ACP -> Lauroyl-KDO2-lipid IV(A) + ACP  (cytosol_0)
   Genes: unknown gene

5. Endotoxin Synthesis (myristoyl transferase), EC 2.3.1.-
   Myristoyl-ACP + Lauroyl-KDO2-lipid IV(A) -> kdo2-lipid a + ACP  (cytosol_0)
   Genes: unknown gene

6. 3 Hydroxytetradecanoly acyl carrier protein UDP N acetyl glucosamine 3 O 3 hydroxytetradecanoyltransferase, EC 2.3.1.129
   UDP-N-acetylglucosamine + H+ + HMA -> UDP-3-O-(beta-hydroxymyristoyl)-N-acetylglucosamine + ACP  (cytosol_0)
   Genes: kb|g.32082.CDS.4859

7. UDP 3 O 3R 3 hydroxymyristoyl N acetylglucosamine amidohydrolase, EC 3.5.1.108
   H2O + UDP-3-O-(beta-hydroxymyristoyl)-N-acetylglucosamine <-> Acetate + UDP-3-O-(beta-hydroxymyristoyl)-D-glucosamine  (cytosol_0)
   Genes: kb|g.32082.CDS.4614

8. 3R 3 hydroxymyristoyl acyl carrier protein UDP 3 O 3R 3 hydroxymyristoyl alpha D glucosamine N acetyltransferase, EC 2.3.1.191
   UDP-3-O-(beta-hydroxymyristoyl)-D-glucosamine + HMA -> UDP-2,3-bis(3-hydroxytetradecanoyl)glucosamine + ACP  (cytosol_0)
   Genes: kb|g.32082.CDS.4506

9. UDP 2 3 bis3 hydroxytetradecanoylglucosamine 2 3 bis 3 hydroxytetradecanoyl alpha D glucosaminyl 1 phosphate 2 3 bis3 hydroxytetradecanoyl glucosaminyltransferase, EC 2.4.1.182
   UDP-2,3-bis(3-hydroxytetradecanoyl)glucosamine + Lipid X <-> UDP + Lipid A disaccharide  (cytosol_0)
   Genes: kb|g.32082.CDS.4142 or kb|g.32082.CDS.1920

10. ATP 2 3 2 3 tetrakis3 hydroxytetradecanoyl D glucosaminyl beta D 1 6 glucosaminyl alpha phosphate 4 O phosphotransferase, EC 2.7.1.130
   Lipid A disaccharide + ATP -> ADP + H+ + Lipid IV(A)  (cytosol_0)
   Genes: unknown gene

11. UDP 2 3 bis3R 3 hydroxymyristoyl alpha D glucosamine 2 3 bis3R 3 hydroxymyristoyl beta D glucosaminyl 1 phosphate phosphohydrolase, EC 3.6.1.54
   UDP-2,3-bis(3-hydroxytetradecanoyl)glucosamine + H2O -> Lipid X + 2 H+ + UMP  (cytosol_0)
   Genes: unknown gene

12. D glycero beta D manno heptose 7 phosphate aldose ketose isomerase, EC 5.3.1.28
   Sedoheptulose7-phosphate -> D-Glycero-D-manno-heptose7-phosphate  (cytosol_0)
   Genes: unknown gene

13. ATP D glycero beta D manno heptose 7 phosphate 1 phosphotransferase, EC 2.7.1.167
   ATP + D-Glycero-D-manno-heptose7-phosphate -> ADP + D-Glycero-D-manno-heptose1-7-bisphosphate + H+  (cytosol_0)
   Genes: unknown gene

14. D glycero beta D manno heptose 1 7 bisphosphate 7 phosphohydrolase, EC 3.1.3.82
   H2O + D-Glycero-D-manno-heptose1-7-bisphosphate -> D-Glycero-D-manno-heptose1-phosphate + Phosphate  (cytosol_0)
   Genes: unknown gene

15. ATP D glycero beta D manno heptose 1 phosphate adenylyltransferase, EC 2.7.7.70
   ATP + D-Glycero-D-manno-heptose1-phosphate -> ADP-D-glycero-D-manno-heptose + PPi  (cytosol_0)
   Genes: unknown gene

16. ADP-D-glycero-D-manno-heptose 6-epimerase, EC 5.1.3.20
   ADP-D-glycero-D-manno-heptose -> ADP-L-glycero-D-manno-heptose  (cytosol_0)
   Genes: unknown gene

Subsystem: Lipopolysaccharide biosynthesis